One subsystem of SRR9275450.asm1 (Gibbons-Lab/2021_microbiome_course_data), a genome-scale metabolic model of an organism or community that the file does not name: 4 reactions and 2 genes.
The model file names no subsystems; reactions are grouped by the subsystem or pathway that their identifiers have in BiGG, VMH, KEGG or MetaCyc, so a group may be only a fragment of its pathway.

1. Alpha-glucuronidase, de-branching xylan
   H2O + Xylan (4 backbone units, 1 glcur side chain) <-> D-Glucuronate + Xylotetraose  (cytosol)

2. Exo-xylosidase
   3 H2O + Xylotetraose <-> 4 D-Xylose  (cytosol)
   Genes: k141_25_5 or k141_65_2

3. Exo-xylosidase
   2 H2O + Xylotriose <-> 3 D-Xylose  (cytosol)
   Genes: k141_25_5 or k141_65_2

4. Exo-xylosidase
   H2O + Xylobiose <-> 2 D-Xylose  (cytosol)
   Genes: k141_25_5 or k141_65_2

Subsystem: Xylan Metabolism